Vitamin D metabolism in Mus musculus
Subsystem of Astrocyte with PAP GSMM (SchroederLabWSU/ecMMU1868-TPS), a genome-scale metabolic model of Mus musculus. It holds 16 reactions and 2 genes.

1. 24R-Vitamin D-25-hydroxylase (D2) (24_25VITD2Hm)
   25-Hydroxyvitamin D2 [mitochondrion] + H+ [mitochondrion] + NADPH [mitochondrion] + Oxygen [mitochondrion] + 7.89753 prot_Q3TP55 [cytoplasm] -> 24R,25-Dihyoxyvitamin D2 [mitochondrion] + H2O [mitochondrion] + NADP+ [mitochondrion]
   Genes: Cyp24a1

2. 1-alpha-Vitamin D-24,25-hydroxylase (D2) (1a_24_25VITD2Hm)
   24R,25-Dihyoxyvitamin D2 [mitochondrion] + H+ [mitochondrion] + NADPH [mitochondrion] + Oxygen [mitochondrion] + 0.915963 prot_standard [cytoplasm] -> 1-Alpha,24R,25-Trihydroxyvitamin D2 [mitochondrion] + H2O [mitochondrion] + NADP+ [mitochondrion]

3. 24R-Vitamin D-25-hydroxylase (D3) (24_25VITD3Hm), EC 1.14.13.126
   Calcidiol [mitochondrion] + H+ [mitochondrion] + NADPH [mitochondrion] + Oxygen [mitochondrion] + 7.89753 prot_Q3TP55 [cytoplasm] -> (24R)-24,25-Dihydroxycalciol [mitochondrion] + H2O [mitochondrion] + NADP+ [mitochondrion]
   Genes: Cyp24a1

4. 1-alpha-Vitamin D-25-hydroxylase (D2) (25VITD2Hm)
   25-Hydroxyvitamin D2 [mitochondrion] + H+ [mitochondrion] + NADPH [mitochondrion] + Oxygen [mitochondrion] + 19.0464 prot_O35084 [cytoplasm] -> 1-Alpha,25-Dihydroxyvitamin D2 [mitochondrion] + H2O [mitochondrion] + NADP+ [mitochondrion]
   Genes: Cyp27b1

5. 1-alpha,24R,25-Vitamin D-hydroxylase (D2) (1a_25VITD2Hm)
   1-Alpha,25-Dihydroxyvitamin D2 [mitochondrion] + H+ [mitochondrion] + NADPH [mitochondrion] + Oxygen [mitochondrion] + 0.915963 prot_standard [cytoplasm] -> 1-Alpha,24R,25-Trihydroxyvitamin D2 [mitochondrion] + H2O [mitochondrion] + NADP+ [mitochondrion]

6. 1-alpha-Vitamin D-25-hydroxylase (D3) (25VITD3Hm)
   Calcidiol [mitochondrion] + H+ [mitochondrion] + NADPH [mitochondrion] + Oxygen [mitochondrion] + 16.9761 prot_O35084 [cytoplasm] -> Calcitriol [mitochondrion] + H2O [mitochondrion] + NADP+ [mitochondrion]
   Genes: Cyp27b1

7. 1-alpha hydroxylation of 25-hydroxy vitamin D (25HVITD3c)
   Calcidiol + H+ + NADPH + Oxygen + 16.9761 prot_O35084 -> Calcitriol + H2O + NADP+  (cytoplasm)
   Genes: Cyp27b1

8. Vitamin D3 25-hydroxylase (CYP2R1), EC 1.14.13.159
   H+ + NADPH + Oxygen + 0.915963 prot_standard + Calciol -> Calcidiol + H2O + NADP+  (cytoplasm)

9. RE2240 (RE2240C), EC 1.14.13.126
   Calcidiol + H+ + NADPH + Oxygen + 0.915963 prot_standard -> (24R)-24,25-Dihydroxycalciol + H2O + NADP+  (cytoplasm)

10. HMR 2114 (HMR_2114)
   Cholesta-5,7-Dien-3Beta-Ol + 0.915963 prot_standard -> Calciol  (cytoplasm)

11. Vitamin D3 formation (reversible) (VD3_REV)
   0.915963 prot_standard + Calciol -> Previtamin D3  (cytoplasm)

12. Previtamin D3 formation (reversible) (PVD3_REV)
   Previtamin D3 + 0.915963 prot_standard -> Cholesta-5,7-Dien-3Beta-Ol  (cytoplasm)

13. Previtamin D3 formation (PVD3)
   Cholesta-5,7-Dien-3Beta-Ol + 0.915963 prot_standard -> Previtamin D3  (cytoplasm)

14. Tachysterol 3 formation (TS3)
   Previtamin D3 + 0.915963 prot_standard -> Tachysterol 3  (cytoplasm)

15. Tachysterol 3 formation (reversible) (TS3_REV)
   0.915963 prot_standard + Tachysterol 3 -> Previtamin D3  (cytoplasm)

16. Vitamin D3 formation (VD3)
   Previtamin D3 + 0.915963 prot_standard -> Calciol  (cytoplasm)

Genes: Cyp24a1, Cyp27b1